A KEGG organism pathway
Organism: Idiomarina abyssalis (Prokaryotes > Bacteria > other Gammaproteobacteria > Idiomarina)
Projected from a reference pathway through KEGG orthologs, so not all of it need apply to this organism.
Only part of this genome's gene assignments is listed here.

[Reactions]
  Sulfate => Adenylyl sulfate. ATP + Sulfate <=> Diphosphate + Adenylyl sulfate (R00529, EC 2.7.7.4). Catalysed by sulfate adenylyltransferase subunit 1: cysN (K5X84_02610); sulfate adenylyltransferase subunit 2: cysD (K5X84_02605).
  Adenylyl sulfate => 3'-Phosphoadenylyl sulfate. ATP + Adenylyl sulfate <=> ADP + 3'-Phosphoadenylyl sulfate (R00509, EC 2.7.1.25). Catalysed by adenylylsulfate kinase: cysC (K5X84_02625).
  Thiosulfate => Tetrathionate. 2 Thiosulfate + 2 Ferricytochrome c <=> Tetrathionate + 2 Ferrocytochrome c (R00029, EC 1.8.2.2). Catalysed by thiosulfate dehydrogenase: K5X84_08385.
  Hydrogen sulfide => L-Cysteine. O-Acetyl-L-serine + Hydrogen sulfide <=> L-Cysteine + Acetate (R00897, EC 2.5.1.47). Catalysed by cysteine synthase: K5X84_10185.

The pathway described above: Sulfur cycle - Idiomarina abyssalis
KEGG pathway iab01320
Class: Pathway map

[Modules complete in this genome]
  Cysteine biosynthesis, serine => cysteine (M00021)
